One subsystem of YL58 (AGStecher/OMM12-Resource), a genome-scale metabolic model of Blautia producta: 8 reactions and 2 genes.

1. 3-Oxopropanoate:NAD+ oxidoreductase (decarboxylating, CoA-acetylating), EC 1.2.1.18
   NAD + CoA + 3-Oxopropanoate -> CO2 + NADH + Acetyl-CoA  (cytosol)
   Genes: QQQ94016_1
   KEGG R00705; MetaNetX MNXR101665

2. 3-Oxopropanoate:NADP+ oxidoreductase (decarboxylating, CoA-acetylating), EC 1.2.1.18
   NADP + CoA + 3-Oxopropanoate -> CO2 + NADPH + Acetyl-CoA  (cytosol)
   Genes: QQQ94016_1
   KEGG R00706; MetaNetX MNXR106650

3. 3-oxopropanoate:NADP+ oxidoreductase (CoA-malonylating), EC 1.2.1.18
   NADP + CoA + 3-Oxopropanoate <-> H+ + NADPH + Malonyl-CoA  (cytosol)
   Genes: QQQ94016_1
   KEGG R00740; MetaNetX MNXR106663

4. acyl-CoA oxidase (octadecanoyl-CoA), peroxisomal, EC 1.3.3.6
   H+ + O2 + strcoa -> H2O2 + (2E)-Octadecenoyl-CoA  (cytosol)
   Genes: QQQ92467_1

5. acyl-CoA oxidase (hexadecanoyl-CoA), peroxisomal, EC 1.3.3.6
   O2 + Palmitoyl-CoA -> H2O2 + (2E)-Hexadecenoyl-CoA  (cytosol)
   Genes: QQQ92467_1

6. acyl-CoA oxidase, EC 1.3.3.6
   O2 + Myristoyl-CoA -> H2O2 + (2E)-Tetradecenoyl-CoA  (cytosol)
   Genes: QQQ92467_1

7. acyl-CoA oxidase (dodecanoyl-CoA), peroxisomal, EC 1.3.3.6
   O2 + Lauroyl-CoA -> H2O2 + (2E)-Dodecenoyl-CoA  (cytosol)
   Genes: QQQ92467_1

8. acyl-CoA oxidase (decanoyl-CoA), peroxisomal, EC 1.3.3.6
   O2 + Decanoyl-CoA -> H2O2 + (2E)-Decenoyl-CoA  (cytosol)
   Genes: QQQ92467_1

Subsystem: propanoyl-CoA degradation II